AGORA2 Streptococcus mutans 1SM1: genome-scale metabolic model of Streptococcus mutans 1SM1 (version 2.01)
AGORA2 reconstructs the metabolism of human-associated microbes: drafts from KBase/ModelSEED refined with the DEMETER pipeline (Heinken et al. 2023, PMID 36658342).

The model has 1370 reactions, 1335 metabolites and 868 genes. Metabolites by compartment: cytosol 1177, extracellular space 158.

Subsystems (reactions, genes):
- Exchange/demand reaction: 171, 125
- Transport, extracellular: 148, 98
- Glycerophospholipid metabolism: 130, 45
- Fatty acid synthesis: 105, 7
- Cell wall biosynthesis: 61, 35
- Nucleotide interconversion: 54, 44
- Glycolysis/gluconeogenesis: 30, 42
- Valine, leucine, and isoleucine metabolism: 27, 21
- Xenobiotics metabolism: 27, 17
- Methionine and cysteine metabolism: 25, 32
- Folate metabolism: 25, 27
- Pyrimidine synthesis: 22, 16
- Arginine and proline metabolism: 20, 19
- Starch and sucrose metabolism: 19, 12
- Peptide metabolism: 18, 3
- Ubiquinone and other terpenoid-quinone biosynthesis: 16, 2
- Pyruvate metabolism: 16, 29
- Flavonoid, isoflavonoid, and polyphenol metabolism: 16, 11
- Purine catabolism: 15, 17
- Tryptophan metabolism: 15, 15
- Histidine metabolism: 15, 17
- Pyrimidine catabolism: 15, 16
- Aminosugar metabolism: 14, 17
- Glycine, serine, alanine, and threonine metabolism: 14, 15
- Fructose and mannose metabolism: 14, 21
- NAD metabolism: 14, 16
- Phenylalanine metabolism: 13, 21
- Pentose phosphate pathway: 13, 14
- Galactose metabolism: 11, 17
- Plant polysaccharide degradation: 11, 5
- Vitamin B12 metabolism: 11, 1
- Purine synthesis: 11, 11
- CoA synthesis: 10, 11
- Fatty acid oxidation: 10, 8
- Citric acid cycle: 10, 11
- Lysine metabolism: 9, 11
- Pentose and glucuronate interconversions: 9, 12
- Propanoate metabolism: 8, 15
- Urea cycle: 8, 7
- Alanine and aspartate metabolism: 8, 9
- Vitamin B6 metabolism: 7, 8
- Sulfur metabolism: 7, 10
- Glutamate metabolism: 7, 12
- Reactions with no subsystem: 7, 9
- Heme synthesis: 7, 2
- Squalene and cholesterol synthesis: 7, 17
- Terpenoid backbone biosynthesis: 6, 3
- Vitamin B2 metabolism: 6, 9
- Miscellaneous: 6, 8
- Inositol phosphate metabolism: 6, 5
- Thiamine metabolism: 6, 7
- Tyrosine metabolism: 5, 13
- Beta-alanine metabolism: 5, 9
- Butanoate metabolism: 5, 9
- Glutathione metabolism: 5, 8
- O-glycan degradation: 5, 2
- Nucleotide salvage pathway: 4, 7
- N-glycan degradation: 4, 2
- Drug metabolism: 4, 3
- Nucleotide sugar metabolism: 4, 8
- Tetrahydrobiopterin metabolism: 4, 4
- Cholesterol metabolism: 4, 3
- Lipopolysaccharide biosynthesis: 4, 6
- Vitamin A metabolism: 4, 5
- Unassigned: 4, 9
- Sphingolipid metabolism: 3, 1
- Biotin metabolism: 3, 5
- Ascorbate and aldarate metabolism: 3, 4
- Benzoate degradation: 2, 2
- Zeatin biosynthesis: 2, 2
- Atrazine degradation: 2, 2
- C5-branched dibasic acid metabolism: 2, 3
- Methane metabolism: 2, 2
- Bile acid metabolism: 2, 3
- tRNA Charging: 2, 1
- Glyoxylate and dicarboxylate metabolism: 2, 3
- Histone phosphorylation: 2, 6
- Limonene and pinene degradation: 2, 2
- ROS detoxification: 2, 3
- Taurine and hypotaurine metabolism: 2, 2
- Carbon fixation pathways in prokaryotes: 1, 1
- Steroid metabolism: 1, 1
- Aminobenzoate degradation: 1, 1
- Toluene degradation: 1, 1
- Geraniol degradation: 1, 2
- Biosynthesis of siderophore group nonribosomal peptides: 1, 2
- Primary amine metabolism: 1, 3
- Cyanoamino acid metabolism: 1, 2
- Oxidative phosphorylation: 1, 2
- Lipoate metabolism: 1, 1
- Carbon fixation in photosynthetic organisms: 1, 1
- Isoquinoline alkaloid biosynthesis: 1, 1
- Selenoamino acid metabolism: 1, 2
- Others: 1, 3
- CoA catabolism: 1, 1
- Bile acid synthesis: 1, 2